Glycerophospholipid metabolism in Bacillus cereus NC7401 (part 2 of 2)
Subsystem of AGORA2 Bacillus cereus NC7401, a genome-scale metabolic model of Bacillus cereus NC7401, version 2.01. It holds 202 reactions and 86 genes.

- Glycerol 3-phosphate + H+ + fa1coa,Iso-C14:0 CoA Isotetradecanoyl-CoA => 1-isotetradecanoyl-sn-glycerol 3-phosphate (12-methyl-tridecanoyl, iso-C14) + CoA in the cytosol. isotetradecanoyl-glycerol-3-phosphate O-acyltransferase (EC 2.3.1.15), encoded by (WP_000610862.1 or WP_000258965.1) or (BCN_RS17310 and BCN_RS18640). MetaNetX MNXR28664.
- 1-isotetradecanoyl-sn-glycerol 3-phosphate (12-methyl-tridecanoyl, iso-C14) + fa1coa,Iso-C14:0 CoA Isotetradecanoyl-CoA => CoA + H+ + 1,2-diisotetradecanoyl-sn-glycerol 3-phosphate (12-methyl-tridecanoyl, iso-C14) in the cytosol. isotetradecanoyl-1-acylglycerol-3-phosphate O-acyltransferase (EC 2.3.1.51), encoded by WP_000277774.1 or BCN_RS01205 or WP_000616589.1 or BCN_RS11165. MetaNetX MNXR28673.
- CTP + H+ + 1,2-diisotetradecanoyl-sn-glycerol 3-phosphate (12-methyl-tridecanoyl, iso-C14) => CDP-1,2-diisotetradecanoylglycerol (12-methyl-tridecanoyl, iso-C14) + Diphosphate in the cytosol. isotetradecanoyl-phosphatidate cytidylyltransferase (EC 2.7.7.41), encoded by BCN_RS18485 or WP_000813584.1. MetaNetX MNXR80503.
- CDP-1,2-diisotetradecanoylglycerol (12-methyl-tridecanoyl, iso-C14) + Glycerol 3-phosphate => CMP + H+ + Phosphatidylglycerophosphate (12-methyltridecanoyl, iso-C14) in the cytosol. isotetradecanoyl-CDPdiacylglycerolsn-glycerol-3-phosphate 3-phosphatidyltransferase (EC 2.7.8.5), encoded by WP_001052963.1 or BCN_RS18285. MetaNetX MNXR28718.
- H2O + Phosphatidylglycerophosphate (12-methyltridecanoyl, iso-C14) => Phosphatidylglycerol (12-methyltridecanoyl, iso-C14) + phosphate in the cytosol. isotetradecanoyl-Phosphatidylglycerophosphate phosphohydrolase (EC 3.1.3.27), encoded by WP_000665103.1 or (BCN_RS06755 or BCN_RS23515 or WP_000868576.1 or BCN_RS11480). MetaNetX MNXR28724.
- CDP-1,2-diisotetradecanoylglycerol (12-methyl-tridecanoyl, iso-C14) + L-serine => CMP + H+ + Phosphatidylserine (12-methyl-tridecanoyl, iso-C14) in the cytosol. isotetradecanoyl-CDPdiacylglycerol-serine O-phosphatidyltransferase (EC 2.7.8.8), encoded by BCN_RS05205 or WP_000285422.1 or BCN_RS07400 or WP_012580664.1. MetaNetX MNXR28685.
- H+ + Phosphatidylserine (12-methyl-tridecanoyl, iso-C14) => CO2 + Phosphatidylethanolamine (12-methyl-tridecanoyl, iso-C14) in the cytosol. isotetradecanoyl-phosphatidylserine decarboxylase (EC 4.1.1.65), encoded by BCN_RS21450. MetaNetX MNXR28691.
- Glycerol 3-phosphate + H+ + fa3coa,Iso-C15:0 CoA Isopentadecanoyl-CoA => 1-isopentadecanoyl-sn-glycerol 3-phosphate (13-methyl-tetradecanoyl, iso-C15) + CoA in the cytosol. isopentadecanoyl-glycerol-3-phosphate O-acyltransferase (EC 2.3.1.15), encoded by (WP_000258965.1 or WP_000610862.1) or (BCN_RS17310 and BCN_RS18640). MetaNetX MNXR28665.
- 1-isopentadecanoyl-sn-glycerol 3-phosphate (13-methyl-tetradecanoyl, iso-C15) + fa3coa,Iso-C15:0 CoA Isopentadecanoyl-CoA => CoA + H+ + 1,2-diisopentadecanoyl-sn-glycerol 3-phosphate (13-methyl-tetradecanoyl, iso-C15) in the cytosol. isopentadecanoyl-1-acylglycerol-3-phosphate O-acyltransferase (EC 2.3.1.51), encoded by WP_000277774.1 or BCN_RS01205 or WP_000616589.1 or BCN_RS11165. MetaNetX MNXR28674.
- CTP + H+ + 1,2-diisopentadecanoyl-sn-glycerol 3-phosphate (13-methyl-tetradecanoyl, iso-C15) => CDP-1,2-diisopentadecanoylglycerol (13-methyl-tetradecanoyl, iso-C15) + Diphosphate in the cytosol. isopentadecanoyl-phosphatidate cytidylyltransferase (EC 2.7.7.41), encoded by WP_000813584.1 or BCN_RS18485. MetaNetX MNXR80504.
- CDP-1,2-diisopentadecanoylglycerol (13-methyl-tetradecanoyl, iso-C15) + Glycerol 3-phosphate => CMP + H+ + Phosphatidylglycerophosphate (13-methyltetradecanoyl, iso-C15) in the cytosol. isopentadecanoyl-CDPdiacylglycerolsn-glycerol-3-phosphate 3-phosphatidyltransferase (EC 2.7.8.5), encoded by WP_001052963.1 or BCN_RS18285. MetaNetX MNXR28719.
- H2O + Phosphatidylglycerophosphate (13-methyltetradecanoyl, iso-C15) => Phosphatidylglycerol (13-methyltetradecanoyl, iso-C15) + phosphate in the cytosol. isopentadecanoyl-Phosphatidylglycerophosphate phosphohydrolase (EC 3.1.3.27), encoded by WP_000665103.1 or (WP_000868576.1 or BCN_RS11480 or BCN_RS23515 or BCN_RS06755). MetaNetX MNXR28725.
- CDP-1,2-diisopentadecanoylglycerol (13-methyl-tetradecanoyl, iso-C15) + L-serine => CMP + H+ + Phosphatidylserine (13-methyl-tetradecanoyl, iso-C15) in the cytosol. isopentadecanoyl-CDPdiacylglycerol-serine O-phosphatidyltransferase (EC 2.7.8.8), encoded by BCN_RS05205 or WP_000285422.1 or BCN_RS07400 or WP_012580664.1. MetaNetX MNXR28686.
- H+ + Phosphatidylserine (13-methyl-tetradecanoyl, iso-C15) => CO2 + Phosphatidylethanolamine (13-methyl-tetradecanoyl, iso-C15) in the cytosol. isopentadecanoyl-phosphatidylserine decarboxylase (EC 4.1.1.65), encoded by BCN_RS21450. MetaNetX MNXR28692.
- Glycerol 3-phosphate + H+ + fa6coa,Iso-C16:0 CoA Isohexadecanoyl-CoA => 1-isohexadecanoyl-sn-glycerol 3-phosphate (14-methyl-pentadecanoyl, iso-C16) + CoA in the cytosol. isohexadecanoyl-glycerol-3-phosphate O-acyltransferase (EC 2.3.1.15), encoded by (WP_000610862.1 or WP_000258965.1) or (BCN_RS18640 and BCN_RS17310). MetaNetX MNXR28667.
- 1-isohexadecanoyl-sn-glycerol 3-phosphate (14-methyl-pentadecanoyl, iso-C16) + fa6coa,Iso-C16:0 CoA Isohexadecanoyl-CoA => CoA + H+ + 1,2-diisohexadecanoyl-sn-glycerol 3-phosphate (14-methyl-pentadecanoyl, iso-C16) in the cytosol. isohexadecanoyl-1-acylglycerol-3-phosphate O-acyltransferase (EC 2.3.1.51), encoded by BCN_RS11165 or BCN_RS01205 or WP_000277774.1 or WP_000616589.1. MetaNetX MNXR28676.
- CTP + H+ + 1,2-diisohexadecanoyl-sn-glycerol 3-phosphate (14-methyl-pentadecanoyl, iso-C16) => CDP-1,2-diisohexadecanoylglycerol (14-methyl-pentadecanoyl, iso-C16) + Diphosphate in the cytosol. isohexadecanoyl-phosphatidate cytidylyltransferase (EC 2.7.7.41), encoded by BCN_RS18485 or WP_000813584.1. MetaNetX MNXR80506.
- CDP-1,2-diisohexadecanoylglycerol (14-methyl-pentadecanoyl, iso-C16) + Glycerol 3-phosphate => CMP + H+ + Phosphatidylglycerophosphate (14-methylpentadecanoyl, iso-C16) in the cytosol. isohexadecanoyl-CDPdiacylglycerolsn-glycerol-3-phosphate 3-phosphatidyltransferase (EC 2.7.8.5), encoded by BCN_RS18285 or WP_001052963.1. MetaNetX MNXR28721.
- H2O + Phosphatidylglycerophosphate (14-methylpentadecanoyl, iso-C16) => Phosphatidylglycerol (14-methylpentadecanoyl, iso-C16) + phosphate in the cytosol. isohexadecanoyl-Phosphatidylglycerophosphate phosphohydrolase (EC 3.1.3.27), encoded by WP_000665103.1 or (BCN_RS06755 or BCN_RS23515 or WP_000868576.1 or BCN_RS11480). MetaNetX MNXR28727.
- CDP-1,2-diisohexadecanoylglycerol (14-methyl-pentadecanoyl, iso-C16) + L-serine => CMP + H+ + Phosphatidylserine (14-methyl-pentadecanoyl, iso-C16) in the cytosol. isohexadecanoyl-CDPdiacylglycerol-serine O-phosphatidyltransferase (EC 2.7.8.8), encoded by WP_000285422.1 or BCN_RS05205 or BCN_RS07400 or WP_012580664.1. MetaNetX MNXR28688.
- H+ + Phosphatidylserine (14-methyl-pentadecanoyl, iso-C16) => CO2 + Phosphatidylethanolamine (14-methyl-pentadecanoyl, iso-C16) in the cytosol. isohexadecanoyl-phosphatidylserine decarboxylase (EC 4.1.1.65), encoded by BCN_RS21450. MetaNetX MNXR28694.
- Glycerol 3-phosphate + fa11coa, Iso-C17:0 CoA Isoheptadecanoyl-CoA => 1-isoheptadecanoyl-sn-glycerol 3-phosphate (15-methyl-hexadecanoyl, iso-C17) + CoA in the cytosol. isoheptadecanoyl-glycerol-3-phosphate O-acyltransferase (EC 2.3.1.15), encoded by (WP_000258965.1 or WP_000610862.1) or (BCN_RS18640 and BCN_RS17310). MetaNetX MNXR28662.
- 1-isoheptadecanoyl-sn-glycerol 3-phosphate (15-methyl-hexadecanoyl, iso-C17) + fa11coa, Iso-C17:0 CoA Isoheptadecanoyl-CoA => CoA + 1,2-diisoheptadecanoyl-sn-glycerol 3-phosphate (15-methyl-hexadecanoyl, iso-C17) in the cytosol. isoheptadecanoyl-1-acylglycerol-3-phosphate O-acyltransferase (EC 2.3.1.51), encoded by BCN_RS11165 or WP_000616589.1 or BCN_RS01205 or WP_000277774.1. MetaNetX MNXR28672.
- CTP + H+ + 1,2-diisoheptadecanoyl-sn-glycerol 3-phosphate (15-methyl-hexadecanoyl, iso-C17) => CDP-1,2-diisoheptadecanoylglycerol (15-methyl-hexadecanoyl, iso-C17) + Diphosphate in the cytosol. isoheptadecanoyl-phosphatidate cytidylyltransferase (EC 2.7.7.41), encoded by BCN_RS18485 or WP_000813584.1. MetaNetX MNXR80501.
- CDP-1,2-diisoheptadecanoylglycerol (15-methyl-hexadecanoyl, iso-C17) + Glycerol 3-phosphate => CMP + H+ + Phosphatidylglycerophosphate (15-methyl-hexadecanoyl, iso-C17) in the cytosol. isoheptadecanoyl-CDPdiacylglycerolsn-glycerol-3-phosphate 3-phosphatidyltransferase (EC 2.7.8.5), encoded by BCN_RS18285 or WP_001052963.1. MetaNetX MNXR28716.
- H2O + Phosphatidylglycerophosphate (15-methyl-hexadecanoyl, iso-C17) => Phosphatidylglycerol (15-methyl-hexadecanoyl, iso-C17) + phosphate in the cytosol. isoheptadecanoyl-Phosphatidylglycerophosphate phosphohydrolase (EC 3.1.3.27), encoded by WP_000665103.1 or (WP_000868576.1 or BCN_RS23515 or BCN_RS11480 or BCN_RS06755). MetaNetX MNXR28722.
- CDP-1,2-diisoheptadecanoylglycerol (15-methyl-hexadecanoyl, iso-C17) + L-serine => CMP + H+ + Phosphatidylserine (15-methyl-hexadecanoyl, iso-C17) in the cytosol. isoheptadecanoyl-CDPdiacylglycerol-serine O-phosphatidyltransferase (EC 2.7.8.8), encoded by BCN_RS07400 or WP_000285422.1 or BCN_RS05205 or WP_012580664.1. MetaNetX MNXR28683.
- H+ + Phosphatidylserine (15-methyl-hexadecanoyl, iso-C17) => CO2 + Phosphatidylethanolamine (15-methyl-hexadecanoyl, iso-C17) in the cytosol. isoheptadecanoyl-phosphatidylserine decarboxylase (EC 4.1.1.65), encoded by BCN_RS21450. MetaNetX MNXR28689.
- H2O + 1,2-diisoheptadecanoyl-sn-glycerol 3-phosphate (15-methyl-hexadecanoyl, iso-C17) => 1,2-Diisoheptadecanoyl-sn-glycerol + phosphate in the cytosol. isoheptadecanoyl-phosphatidic acid phosphatase (EC 3.1.3.4), no gene assigned. MetaNetX MNXR28695.
- 1,2-Diisoheptadecanoyl-sn-glycerol + ATP => ADP + H+ + 1,2-diisoheptadecanoyl-sn-glycerol 3-phosphate (15-methyl-hexadecanoyl, iso-C17) in the cytosol. isoheptadecanoyl-Diacylglycerol kinase (EC 2.7.1.107), encoded by WP_000715482.1 or WP_000977677.1 or WP_000085794.1 or BCN_RS21265. MetaNetX MNXR28710.
- CTP + Glycerol 3-phosphate + H+ => CDPglycerol + Diphosphate in the cytosol. glycerol-3-phosphate cytidylyltransferase (EC 2.7.7.39), no gene assigned. MetaNetX MNXR99874.
- Glycerol 3-phosphate + NAD+ <=> Dihydroxyacetone phosphate + H+ + NADH in the cytosol. Glycerol-3-Phosphate Dehydrogenase (NAD) (EC 1.1.1.94), encoded by BCN_RS07845 or BCN_RS07845. MetaNetX MNXR2438.
- Dihydroxyacetone phosphate + H2O => glycerone + phosphate in the cytosol. Alkaline Phosphatase (EC 3.1.3.1), encoded by BCN_RS14450 or WP_000497803.1 or WP_000418900.1 or WP_000437068.1 or WP_000454760.1 or WP_000714927.1 or BCN_RS21485 or WP_000418912.1 or WP_000434856.1. MetaNetX MNXR662.
- ATP + glycerone => ADP + Dihydroxyacetone phosphate + H+ in the cytosol. dihydroxyacetone kinase (EC 2.7.1.29), encoded by BCN_RS28955. MetaNetX MNXR1537.
- Acyl coenzyme A + Dihydroxyacetone phosphate <=> 1-acylglycerone 3-phosphate(2-) + CoA + H+ in the cytosol. Acyl-CoA:glycerone-phosphate O-acyltransferase, encoded by WP_001121520.1 or BCN_RS26840.
- Glycerol 3-phosphate + NADP+ => Dihydroxyacetone phosphate + H+ + NADPH in the cytosol. glycerol-3-phosphate dehydrogenase (NADP) (EC 1.1.1.94), encoded by BCN_RS07845 or BCN_RS07845. Rhea 11099; KEGG R00844; MetaNetX MNXR99877.
- Glycerol 3-phosphate + Ubiquinone-8 => Dihydroxyacetone phosphate + Ubiquinol-8 in the cytosol. glycerol-3-phosphate dehydrogenase (ubiquinone-8) (EC 1.1.99.5), encoded by WP_000672842.1. MetaNetX MNXR69074.
- Glycerol 3-phosphate + Menaquinone 8 => Dihydroxyacetone phosphate + Menaquinol 8 in the cytosol. glycerol-3-phosphate dehydrogenase (menaquinone-8) (EC 1.1.99.5), encoded by BCN_RS05520. MetaNetX MNXR26706.
- 2-Demethylmenaquinone 8 + Glycerol 3-phosphate => 2-Demethylmenaquinol 8 + Dihydroxyacetone phosphate in the cytosol. glycerol-3-phosphate dehydrogenase (demethylmenaquinone-8) (EC 1.1.99.5), encoded by BCN_RS05520. MetaNetX MNXR69075.
- FAD + Glycerol 3-phosphate => Dihydroxyacetone phosphate + FADH2 in the cytosol. glycerol 3 phosphate dehydrogenase FAD irreversible, encoded by BCN_RS05520 or WP_000672842.1.
- CDP-1,2-ditetradecanoylglycerol + L-serine => CMP + H+ + phosphatidylserine (ditetradecanoyl, n-C14:0) in the cytosol. Phosphatidylserine syntase (n-C14:0) (EC 2.7.8.8), encoded by WP_000285422.1 or BCN_RS05205 or BCN_RS07400 or WP_012580664.1. MetaNetX MNXR69813.
- H+ + phosphatidylserine (ditetradecanoyl, n-C14:0) => CO2 + phosphatidylethanolamine (ditetradecanoyl, n-C14:0) in the cytosol. Phosphatidylserine decarboxylase (n-C14:0) (EC 4.1.1.65), encoded by BCN_RS21450. MetaNetX MNXR69802.
- 1,2-Dianteisopentadecanoyl-sn-glycerol + UDPglucose <=> H+ + Monoglucosyl-1,2 dianteisopentadecanoylglycerol + UDP in the cytosol. anteisopentadecanoyl-UDP-glucosyltransferase (monoglucosyl), encoded by BCN_RS02760. MetaNetX MNXR80532.
- Monoglucosyl-1,2 dianteisopentadecanoylglycerol + UDPglucose <=> Diglucosyl-1,2 dianteisopentadecanoylglycerol + H+ + UDP in the cytosol. anteisopentadecanoyl-UDP-glucosyltransferase (diglucosyl), encoded by BCN_RS02760. MetaNetX MNXR80523.
- Acetyl-CoA + H2O + 2,3,4,5-Tetrahydrodipicolinate <=> N Acetyl L 2 amino 6 oxopimelate + CoA in the cytosol. apolipoprotein N acyl transferase (EC 2.3.1.-), encoded by 334406.4.3865.peg. MetaNetX MNXR7835.
- ATP + CoA + Pimelate => AMP + Pimeloyl-CoA + Diphosphate in the cytosol. 6-carboxyhexanoate-CoA ligase (EC 6.2.1.14), no gene assigned. MetaNetX MNXR1141.
- CTP + D-Fructose 6-phosphate <=> CDP + D-Fructose 1,6-bisphosphate + H+ in the cytosol. CTP:D-fructose-6-phosphate 1-phosphotransferase, encoded by BCN_RS00105 or BCN_RS00100 or WP_000148224.1.
- 1,2-Diacyl-sn-glycerol (didodecanoyl, n-C12:0) + ATP => ADP + H+ + 1,2-didodecanoyl-sn-glycerol 3-phosphate in the cytosol. diacylglycerol kinase (n-C12:0) (EC 2.7.1.107), encoded by WP_000715482.1 or WP_000085794.1 or WP_000977677.1 or BCN_RS21265. MetaNetX MNXR94179.
- 1,2-Diacyl-sn-glycerol (ditetradecanoyl, n-C14:0) + ATP => ADP + H+ + 1,2-ditetradecanoyl-sn-glycerol 3-phosphate in the cytosol. diacylglycerol kinase (n-C14:0) (EC 2.7.1.107), encoded by WP_000977677.1 or WP_000085794.1 or BCN_RS21265 or WP_000715482.1. MetaNetX MNXR94180.
- 1,2-Diacyl-sn-glycerol (ditetradec-7-enoyl, n-C14:1) + ATP => ADP + H+ + 1,2-ditetradec-7-enoyl-sn-glycerol 3-phosphate in the cytosol. diacylglycerol kinase (n-C14:1) (EC 2.7.1.107), encoded by BCN_RS21265 or WP_000085794.1 or WP_000977677.1 or WP_000715482.1. MetaNetX MNXR94181.
- 1,2-Diacyl-sn-glycerol (dihexadecanoyl, n-C16:0) + ATP => ADP + H+ + 1,2-dihexadecanoyl-sn-glycerol 3-phosphate in the cytosol. diacylglycerol kinase (n-C16:0) (EC 2.7.1.107), encoded by WP_000715482.1 or BCN_RS21265 or WP_000977677.1 or WP_000085794.1. MetaNetX MNXR82117.
- 1,2-Diacyl-sn-glycerol (dihexadec-9-enoyl, n-C16:1) + ATP => ADP + H+ + 1,2-dihexadec-9-enoyl-sn-glycerol 3-phosphate in the cytosol. diacylglycerol kinase (n-C16:1) (EC 2.7.1.107), encoded by BCN_RS21265 or WP_000977677.1 or WP_000085794.1 or WP_000715482.1. MetaNetX MNXR94182.
- 1,2-Diacyl-sn-glycerol (dioctadec-11-enoyl, n-C18:1) + ATP => ADP + H+ + 1,2-dioctadec-11-enoyl-sn-glycerol 3-phosphate in the cytosol. diacylglycerol kinase (n-C18:1) (EC 2.7.1.107), encoded by WP_000715482.1 or WP_000977677.1 or WP_000085794.1 or BCN_RS21265. MetaNetX MNXR94184.
- (2-Aminoethyl)phosphonate + CTP + H+ => CMP-2-aminoethylphosphonate + Diphosphate in the cytosol. Ethanolamine-Phosphate Cytidylyltransferase (EC 2.7.7.14), encoded by BCN_RS21420.
- sn-Glycero-3-phosphocholine + H2O => Choline + Glycerol 3-phosphate + H+ in the cytosol. Glycerophosphodiester Phosphodiesterase (Glycerophosphocholine) (EC 3.1.4.2, 3.1.4.46), encoded by (BCN_RS26680 or WP_000742857.1 or WP_001226331.1 or BCN_RS03225 or WP_001164732.1 or WP_000725532.1 or BCN_RS20605) or (BCN_RS12975 or BCN_RS16800). Rhea 16064; KEGG R01030; MetaNetX MNXR100410.
- Choline + NADP+ <=> betaine aldehyde + H+ + NADPH in the cytosol. Choline dehydrogenase (NADP), encoded by WP_000437340.1 or BCN_RS11285 or WP_000645253.1 or WP_000546064.1 or BCN_RS21600 or BCN_RS12900 or WP_000644320.1 or BCN_RS15015.
- cholesterol + Phosphatidylcholine => lysophosphatidylcholine + cholesterol ester in the cytosol. Phosphatidylcholine:Sterol O-Acyltransferase (EC 2.3.1.43), encoded by WP_001077307.1 or BCN_RS20350. Rhea 21207; KEGG R02114.
- 2-Acyl-Sn-Glycero-3-Phosphocholine <=> lysophosphatidylcholine in the cytosol. Lysolecithin 2,3-acylmutase, encoded by BCN_RS00960 or WP_000521474.1.
- 1-(1-Alkenyl)-Sn-Glycero-3-Phosphoethanolamine + H2O => 1-(1-Alkenyl)-Sn-Glycerol + O-phosphonatoethanaminium(1-) + H+ in the cytosol. Lysoplasmalogen Ethanolamine Phosphohydrolase (EC 3.1.4.38), encoded by WP_000676781.1. Rhea 36202; KEGG R07380.
- CTP + O-phosphonatoethanaminium(1-) + H+ => CDP-ethanolamine(1-) + Diphosphate in the cytosol. Phosphoethanolamine Cytidyltransferase (EC 2.7.7.14), encoded by BCN_RS21420. Rhea 24595; KEGG R02038; MetaNetX MNXR102498.
- 1-alkyl 2-acylglycerol + CDP-ethanolamine(1-) + H+ => 1-alkyl 2-acylglycerol 3-phosphoethanolamine + CMP + H2O in the cytosol. Alkyl Acylglycerol Phosphoethanolamine Transferase, encoded by BCN_RS18950 or WP_000893058.1.
- 1,2-Dianteisopentadecanoyl-sn-glycerol + ATP => ADP + H+ + 1,2-dianteisopentadecanoyl-sn-glycerol 3-phosphate (12-methyl-tetradecanoyl, anteiso-C15) in the cytosol. anteisopentadecanoyl-Diacylglycerol kinase (EC 2.7.1.107), encoded by BCN_RS21265 or WP_000085794.1 or WP_000977677.1 or WP_000715482.1. MetaNetX MNXR28714.
- 1,2-Diisohexadecanoyl-sn-glycerol + ATP => ADP + H+ + 1,2-diisohexadecanoyl-sn-glycerol 3-phosphate (14-methyl-pentadecanoyl, iso-C16) in the cytosol. isohexadecanoyl-Diacylglycerol kinase (EC 2.7.1.107), encoded by WP_000715482.1 or BCN_RS21265 or WP_000085794.1 or WP_000977677.1. MetaNetX MNXR28715.
- 1,2-Diisopentadecanoyl-sn-glycerol + ATP => ADP + H+ + 1,2-diisopentadecanoyl-sn-glycerol 3-phosphate (13-methyl-tetradecanoyl, iso-C15) in the cytosol. isopentadecanoyl-Diacylglycerol kinase (EC 2.7.1.107), encoded by BCN_RS21265 or WP_000977677.1 or WP_000085794.1 or WP_000715482.1. MetaNetX MNXR28713.
- 1,2-Diisotetradecanoyl-sn-glycerol + ATP => ADP + H+ + 1,2-diisotetradecanoyl-sn-glycerol 3-phosphate (12-methyl-tridecanoyl, iso-C14) in the cytosol. isotetradecanoyl-Diacylglycerol kinase (EC 2.7.1.107), encoded by WP_000977677.1 or WP_000085794.1 or BCN_RS21265 or WP_000715482.1. MetaNetX MNXR28712.
- 1-Acyl-sn-glycero-3-phosphoethanolamine (n-C12:0) + H2O => laurate + sn-Glycero-3-phosphoethanolamine + H+ in the cytosol. Lysophospholipase L1 (2-acylglycerophosphoethanolamine, n-C12:0) (EC 3.1.1.5), encoded by BCN_RS09315 or BCN_RS23505. MetaNetX MNXR94194.
- sn-Glycero-3-phosphoethanolamine + H2O => Ethanolamine + Glycerol 3-phosphate + H+ in the cytosol. Glycerophosphodiester phosphodiesterase (Glycerophosphoethanolamine) (EC 3.1.4.46), encoded by (BCN_RS26680 or WP_000742857.1 or BCN_RS03225 or WP_001226331.1 or BCN_RS20605 or WP_000725532.1 or WP_001164732.1) or (BCN_RS12975 or BCN_RS16800). MetaNetX MNXR2803.
- 1-Acyl-sn-glycero-3-phosphoethanolamine (n-C14:0) + H2O => sn-Glycero-3-phosphoethanolamine + H+ + tetradecanoate (n-C14:0) in the cytosol. Lysophospholipase L1 (2-acylglycerophosphoethanolamine, n-C14:0) (EC 3.1.1.5), encoded by BCN_RS23505 or BCN_RS09315. MetaNetX MNXR3277.
- 1-Acyl-sn-glycero-3-phosphoethanolamine (n-C14:1) + H2O => sn-Glycero-3-phosphoethanolamine + H+ + tetradecenoate (n-C14:1) in the cytosol. Lysophospholipase L1 (2-acylglycerophosphoethanolamine, n-C14:1) (EC 3.1.1.5), encoded by BCN_RS23505 or BCN_RS09315. MetaNetX MNXR94195.
- 1-Acyl-sn-glycero-3-phosphoethanolamine (n-C16:0) + H2O => sn-Glycero-3-phosphoethanolamine + H+ + Hexadecanoate (n-C16:0) in the cytosol. Lysophospholipase L1 (2-acylglycerophosphoethanolamine, n-C16:0) (EC 3.1.1.5), encoded by BCN_RS09315 or BCN_RS23505. MetaNetX MNXR3279.
- 1-Acyl-sn-glycero-3-phosphoethanolamine (n-C16:1) + H2O => sn-Glycero-3-phosphoethanolamine + H+ + Hexadecenoate (n-C16:1) in the cytosol. Lysophospholipase L1 (2-acylglycerophosphoethanolamine, n-C16:1) (EC 3.1.1.5), encoded by BCN_RS09315 or BCN_RS23505. MetaNetX MNXR94196.
- 1-Acyl-sn-glycero-3-phosphoethanolamine (n-C18:0) + H2O => sn-Glycero-3-phosphoethanolamine + H+ + octadecanoate (n-C18:0) in the cytosol. Lysophospholipase L1 (2-acylglycerophosphoethanolamine, n-C18:0) (EC 3.1.1.5), encoded by BCN_RS09315 or BCN_RS23505. MetaNetX MNXR80382.
- 1-Acyl-sn-glycero-3-phosphoethanolamine (n-C18:1) + H2O => sn-Glycero-3-phosphoethanolamine + H+ + octadecenoate (n-C18:1) in the cytosol. Lysophospholipase L1 (2-acylglycerophosphoethanolamine, n-C18:1) (EC 3.1.1.5), encoded by BCN_RS09315 or BCN_RS23505. MetaNetX MNXR80383.
- 1-Acyl-sn-glycero-3-phosphoglycerol (n-C12:0) + H2O => laurate + Glycerophosphoglycerol + H+ in the cytosol. Lysophospholipase L1 (2-acylglycerophosphoglycerol, n-C12:0) (EC 3.1.1.5), encoded by BCN_RS09315 or BCN_RS23505. MetaNetX MNXR94197.
- Glycerophosphoglycerol + H2O => Glycerol 3-phosphate + Glycerol + H+ in the cytosol. Glycerophosphodiester phosphodiesterase (Glycerophosphoglycerol) (EC 3.1.4.46), encoded by (WP_000725532.1 or BCN_RS20605 or WP_001164732.1 or WP_000742857.1 or BCN_RS26680 or BCN_RS03225 or WP_001226331.1) or (BCN_RS12975 or BCN_RS16800). MetaNetX MNXR69183.
- 1-Acyl-sn-glycero-3-phosphoglycerol (n-C14:0) + H2O => Glycerophosphoglycerol + H+ + tetradecanoate (n-C14:0) in the cytosol. Lysophospholipase L1 (2-acylglycerophosphoglycerol, n-C14:0) (EC 3.1.1.5), encoded by BCN_RS23505 or BCN_RS09315. MetaNetX MNXR94198.
- 1-Acyl-sn-glycero-3-phosphoglycerol (n-C14:1) + H2O => Glycerophosphoglycerol + H+ + tetradecenoate (n-C14:1) in the cytosol. Lysophospholipase L1 (2-acylglycerophosphoglycerol, n-C14:1) (EC 3.1.1.5), encoded by BCN_RS09315 or BCN_RS23505. MetaNetX MNXR94199.
- 1-Acyl-sn-glycero-3-phosphoglycerol (n-C16:0) + H2O => Glycerophosphoglycerol + H+ + Hexadecanoate (n-C16:0) in the cytosol. Lysophospholipase L1 (2-acylglycerophosphoglycerol, n-C16:0) (EC 3.1.1.5), encoded by BCN_RS23505 or BCN_RS09315. MetaNetX MNXR94200.
- 1-Acyl-sn-glycero-3-phosphoglycerol (n-C16:1) + H2O => Glycerophosphoglycerol + H+ + Hexadecenoate (n-C16:1) in the cytosol. Lysophospholipase L1 (2-acylglycerophosphoglycerol, n-C16:1) (EC 3.1.1.5), encoded by BCN_RS09315 or BCN_RS23505. MetaNetX MNXR94201.
- 1-Acyl-sn-glycero-3-phosphoglycerol (n-C18:0) + H2O => Glycerophosphoglycerol + H+ + octadecanoate (n-C18:0) in the cytosol. Lysophospholipase L1 (2-acylglycerophosphoglycerol, n-C18:0) (EC 3.1.1.5), encoded by BCN_RS09315 or BCN_RS23505. MetaNetX MNXR94202.
- 1-Acyl-sn-glycero-3-phosphoglycerol (n-C18:1) + H2O => Glycerophosphoglycerol + H+ + octadecenoate (n-C18:1) in the cytosol. Lysophospholipase L1 (2-acylglycerophosphoglycerol, n-C18:1) (EC 3.1.1.5), encoded by BCN_RS09315 or BCN_RS23505. MetaNetX MNXR69346.
- 2-dodecanoyl-sn-glycerol 3-phosphate + H2O => laurate + Glycerol 3-phosphate + 2 H+ in the cytosol. Lysophospholipase L2 (2-acylglycerophosphotidate, n-C12:0) (EC 3.1.1.5), encoded by BCN_RS23505 or BCN_RS09315. MetaNetX MNXR69347.
- 2-tetradecanoyl-sn-glycerol 3-phosphate + H2O => Glycerol 3-phosphate + 2 H+ + tetradecanoate (n-C14:0) in the cytosol. Lysophospholipase L2 (2-acylglycerophosphotidate, n-C14:0) (EC 3.1.1.5), encoded by BCN_RS09315 or BCN_RS23505. MetaNetX MNXR69348.
- 2-tetradec-7-enoyl-sn-glycerol 3-phosphate + H2O => Glycerol 3-phosphate + 2 H+ + tetradecenoate (n-C14:1) in the cytosol. Lysophospholipase L2 (2-acylglycerophosphotidate, n-C14:1) (EC 3.1.1.5), encoded by BCN_RS09315 or BCN_RS23505. MetaNetX MNXR69349.
- 2-hexadecanoyl-sn-glycerol 3-phosphate + H2O => Glycerol 3-phosphate + 2 H+ + Hexadecanoate (n-C16:0) in the cytosol. Lysophospholipase L2 (2-acylglycerophosphotidate, n-C16:0) (EC 3.1.1.5), encoded by BCN_RS09315 or BCN_RS23505. MetaNetX MNXR83224.
- 2-hexadec-9-enoyl-sn-glycerol 3-phosphate + H2O => Glycerol 3-phosphate + 2 H+ + Hexadecenoate (n-C16:1) in the cytosol. Lysophospholipase L2 (2-acylglycerophosphotidate, n-C16:1) (EC 3.1.1.5), encoded by BCN_RS23505 or BCN_RS09315. MetaNetX MNXR80385.
- 2-octadecanoyl-sn-glycerol 3-phosphate + H2O => Glycerol 3-phosphate + 2 H+ + octadecanoate (n-C18:0) in the cytosol. Lysophospholipase L2 (2-acylglycerophosphotidate, n-C18:0) (EC 3.1.1.5), encoded by BCN_RS09315 or BCN_RS23505. MetaNetX MNXR83225.
- 2-octadec-11-enoyl-sn-glycerol 3-phosphate + H2O => Glycerol 3-phosphate + 2 H+ + octadecenoate (n-C18:1) in the cytosol. Lysophospholipase L2 (2-acylglycerophosphotidate, n-C18:1) (EC 3.1.1.5), encoded by BCN_RS09315 or BCN_RS23505. MetaNetX MNXR69352.
- 2-Acyl-sn-glycero-3-phosphoethanolamine (n-C12:0) + H2O => laurate + sn-Glycero-3-phosphoethanolamine + H+ in the cytosol. Lysophospholipase L2 (2-acylglycerophosphoethanolamine, n-C12:0) (EC 3.1.1.5), encoded by BCN_RS23505 or BCN_RS09315. MetaNetX MNXR94217.
- 2-Acyl-sn-glycero-3-phosphoethanolamine (n-C14:0) + H2O => sn-Glycero-3-phosphoethanolamine + H+ + tetradecanoate (n-C14:0) in the cytosol. Lysophospholipase L2 (2-acylglycerophosphoethanolamine, n-C14:0) (EC 3.1.1.5), encoded by BCN_RS09315 or BCN_RS23505. MetaNetX MNXR3312.
- 2-Acyl-sn-glycero-3-phosphoethanolamine (n-C14:1) + H2O => sn-Glycero-3-phosphoethanolamine + H+ + tetradecenoate (n-C14:1) in the cytosol. Lysophospholipase L2 (2-acylglycerophosphoethanolamine, n-C14:1) (EC 3.1.1.5), encoded by BCN_RS23505 or BCN_RS09315. MetaNetX MNXR94218.
- 2-Acyl-sn-glycero-3-phosphoethanolamine (n-C16:0) + H2O => sn-Glycero-3-phosphoethanolamine + H+ + Hexadecanoate (n-C16:0) in the cytosol. Lysophospholipase L2 (2-acylglycerophosphoethanolamine, n-C16:0) (EC 3.1.1.5), encoded by BCN_RS23505 or BCN_RS09315. MetaNetX MNXR69370.
- 2-Acyl-sn-glycero-3-phosphoethanolamine (n-C16:1) + H2O => sn-Glycero-3-phosphoethanolamine + H+ + Hexadecenoate (n-C16:1) in the cytosol. Lysophospholipase L2 (2-acylglycerophosphoethanolamine, n-C16:1) (EC 3.1.1.5), encoded by BCN_RS09315 or BCN_RS23505. MetaNetX MNXR94219.
- 2-Acyl-sn-glycero-3-phosphoethanolamine (n-C18:0) + H2O => sn-Glycero-3-phosphoethanolamine + H+ + octadecanoate (n-C18:0) in the cytosol. Lysophospholipase L2 (2-acylglycerophosphoethanolamine, n-C18:0) (EC 3.1.1.5), encoded by BCN_RS09315 or BCN_RS23505. MetaNetX MNXR69371.
- 2-Acyl-sn-glycero-3-phosphoethanolamine (n-C18:1) + H2O => sn-Glycero-3-phosphoethanolamine + H+ + octadecenoate (n-C18:1) in the cytosol. Lysophospholipase L2 (2-acylglycerophosphoethanolamine, n-C18:1) (EC 3.1.1.5), encoded by BCN_RS23505 or BCN_RS09315. MetaNetX MNXR94220.
- 2-Acyl-sn-glycero-3-phosphoglycerol (n-C12:0) + H2O => laurate + Glycerophosphoglycerol + H+ in the cytosol. Lysophospholipase L2 (2-acylglycerophosphoglycerol, n-C12:0) (EC 3.1.1.5), encoded by BCN_RS23505 or BCN_RS09315. MetaNetX MNXR94221.
- 2-Acyl-sn-glycero-3-phosphoglycerol (n-C14:0) + H2O => Glycerophosphoglycerol + H+ + tetradecanoate (n-C14:0) in the cytosol. Lysophospholipase L2 (2-acylglycerophosphoglycerol, n-C14:0) (EC 3.1.1.5), encoded by BCN_RS09315 or BCN_RS23505. MetaNetX MNXR94222.
- 2-Acyl-sn-glycero-3-phosphoglycerol (n-C14:1) + H2O => Glycerophosphoglycerol + H+ + tetradecenoate (n-C14:1) in the cytosol. Lysophospholipase L2 (2-acylglycerophosphoglycerol, n-C14:1) (EC 3.1.1.5), encoded by BCN_RS23505 or BCN_RS09315. MetaNetX MNXR94223.
- 2-Acyl-sn-glycero-3-phosphoglycerol (n-C16:0) + H2O => Glycerophosphoglycerol + H+ + Hexadecanoate (n-C16:0) in the cytosol. Lysophospholipase L2 (2-acylglycerophosphoglycerol, n-C16:0) (EC 3.1.1.5), encoded by BCN_RS23505 or BCN_RS09315. MetaNetX MNXR94224.
- 2-Acyl-sn-glycero-3-phosphoglycerol (n-C16:1) + H2O => Glycerophosphoglycerol + H+ + Hexadecenoate (n-C16:1) in the cytosol. Lysophospholipase L2 (2-acylglycerophosphoglycerol, n-C16:1) (EC 3.1.1.5), encoded by BCN_RS23505 or BCN_RS09315. MetaNetX MNXR94225.
- 2-Acyl-sn-glycero-3-phosphoglycerol (n-C18:0) + H2O => Glycerophosphoglycerol + H+ + octadecanoate (n-C18:0) in the cytosol. Lysophospholipase L2 (2-acylglycerophosphoglycerol, n-C18:0) (EC 3.1.1.5), encoded by BCN_RS23505 or BCN_RS09315. MetaNetX MNXR94226.
- 2-Acyl-sn-glycero-3-phosphoglycerol (n-C18:1) + H2O => Glycerophosphoglycerol + H+ + octadecenoate (n-C18:1) in the cytosol. Lysophospholipase L2 (2-acylglycerophosphoglycerol, n-C18:1) (EC 3.1.1.5), encoded by BCN_RS09315 or BCN_RS23505. MetaNetX MNXR94227.
- N-methylethanolaminium phosphate(1-) + CTP + H+ <=> CDP-N-methylethanolamine + Diphosphate in the cytosol. CTP:N-methylethanolamine-phosphate cytidylyltransferase, encoded by BCN_RS00545 or WP_000288304.1.